Model Exported from COBRA Toolbox (hongzhonglu/yeast_GEM_multi_omics_analysis): Phenylalanine, tyrosine and tryptophan biosynthesis
Organism: Saccharomyces cerevisiae S288C
17 reactions and 13 genes.

1. 2-deoxy-D-arabino-heptulosonate 7-phosphate synthetase
   D-erythrose 4-phosphate + H2O + phosphoenolpyruvate -> 7-phospho-2-dehydro-3-deoxy-D-arabino-heptonic acid + phosphate  (cytoplasm)
   Genes: ARO3 or ARO4

2. 3-dehydroquinate synthase
   7-phospho-2-dehydro-3-deoxy-D-arabino-heptonic acid -> 3-dehydroquinate + phosphate  (cytoplasm)
   Genes: ARO1

3. 3-dehydroquinate dehydratase
   3-dehydroquinate -> 3-dehydroshikimate + H2O  (cytoplasm)
   Genes: ARO1

4. shikimate dehydrogenase
   3-dehydroshikimate + H+ + NADPH -> NADP(+) + shikimate  (cytoplasm)
   Genes: ARO1

5. prephenate dehydrogenase (NADP)
   NADP(+) + prephenate -> 3-(4-hydroxyphenyl)pyruvate + CO2 + NADPH  (cytoplasm)
   Genes: TYR1

6. shikimate kinase
   ATP + shikimate -> 3-phosphoshikimic acid + ADP + H+  (cytoplasm)
   Genes: ARO1

7. 3-phosphoshikimate 1-carboxyvinyltransferase
   3-phosphoshikimic acid + phosphoenolpyruvate -> 5-O-(1-carboxyvinyl)-3-phosphoshikimic acid + phosphate  (cytoplasm)
   Genes: ARO1

8. chorismate synthase
   5-O-(1-carboxyvinyl)-3-phosphoshikimic acid -> chorismate + phosphate  (cytoplasm)
   Genes: ARO2

9. anthranilate synthase
   chorismate + L-glutamine -> anthranilate + H+ + L-glutamate + pyruvate  (cytoplasm)
   Genes: TRP2 and TRP3

10. anthranilate phosphoribosyltransferase
   anthranilate + PRPP -> diphosphate + N-(5-phospho-beta-D-ribosyl)anthranilate  (cytoplasm)
   Genes: TRP4

11. phosphoribosylanthranilate isomerase
   N-(5-phospho-beta-D-ribosyl)anthranilate -> 1-(2-carboxyphenylamino)-1-deoxy-D-ribulose 5-phosphate  (cytoplasm)
   Genes: TRP1

12. indole-3-glycerol-phosphate synthase
   1-(2-carboxyphenylamino)-1-deoxy-D-ribulose 5-phosphate + H+ -> 1-C-(indol-3-yl)glycerol 3-phosphate + CO2 + H2O  (cytoplasm)
   Genes: TRP3

13. tryptophan synthase (indoleglycerol phosphate)
   1-C-(indol-3-yl)glycerol 3-phosphate + L-serine -> glyceraldehyde 3-phosphate + H2O + L-tryptophan  (cytoplasm)
   Genes: TRP5

14. tryptophan transaminase
   2-oxoglutarate + L-tryptophan -> indole-3-pyruvate + L-glutamate  (cytoplasm)
   Genes: ARO8

15. phenylalanine transaminase
   2-oxoglutarate + L-phenylalanine <-> keto-phenylpyruvate + L-glutamate  (cytoplasm)
   Genes: ARO8
   Note: MetaNetX ID curated (PR #220)

16. chorismate mutase
   chorismate -> prephenate  (cytoplasm)
   Genes: ARO7

17. prephenate dehydratase
   H+ + prephenate -> CO2 + H2O + keto-phenylpyruvate  (cytoplasm)
   Genes: PHA2
   Note: MetaNetX ID curated (PR #220)

Genes: ARO3, ARO4, ARO1, TRP4, TRP2, TRP3, ARO7, ARO2, ARO8, TRP1, PHA2, TYR1, TRP5